Gut microbiome atlas model msp_1981: Biotin metabolism
Organism: Prevotella sp. UBA7263 & UBA7283 & RUG423 & RUG136 & RUG144 (metagenomic species pangenome msp_1981)
3 reactions.
The model file names no subsystems; reactions are grouped by the subsystem or pathway that their identifiers have in BiGG, VMH, KEGG or MetaCyc, so a group may be only a fragment of its pathway.

reaction | equation | compartment | EC | gene rule | PMID
Biotin:CoA ligase (AMP-forming) | PPi + Biotinyl-5-AMP -> ATP + H+ + BIOT | cytosol | 6.2.1.11, 6.3.4.9, 6.3.4.10, 6.3.4.11, 6.3.4.15 | - | -
6-Carboxyhexanoyl-CoA:L-alanine C-carboxyhexanoyltransferase | L-Alanine + H+ + Pimeloyl-CoA -> CoA + CO2 + 8-Amino-7-oxononanoate | cytosol | 2.3.1.47 | - | -
Biotinyl-5'-AMP:apo-[carboxylase] ligase (AMP-forming) | Biotinyl-5-AMP + Apo-[carboxylase] -> AMP + Holo-[carboxylase] | cytosol | 6.3.4.9, 6.3.4.10, 6.3.4.11, 6.3.4.15 | - | -